EMBL GEMs Paenibacillus antibioticophila GD11: Folate Metabolism
Organism: Paenibacillus antibioticophila GD11
12 reactions and 9 genes.
The model file names no subsystems; reactions are grouped by the subsystem or pathway that their identifiers have in BiGG, VMH, KEGG or MetaCyc, so a group may be only a fragment of its pathway.

- 2-Amino-4-hydroxy-6-(erythro-1,2,3-trihydroxypropyl)dihydropteridine triphosphate + 3 H2O -> Dihydroneopterin + 2 H+ + 3 Phosphate in the cytosol. Alkaline phosphatase  Dihydroneopterin (EC 3.1.3.1), encoded by WP_044477150.1.
- 7,8-Dihydrofolate + Nicotinamide adenine dinucleotide phosphate <-> Nicotinamide adenine dinucleotide phosphate - reduced + Folate in the cytosol. Dihydrofolate reductase, encoded by WP_044478739.1.
- Glycolaldehyde + H2O + Nicotinamide adenine dinucleotide -> Glycolate + 2 H+ + Nicotinamide adenine dinucleotide - reduced in the cytosol. Glycolaldehyde dehydrogenase (EC 1.2.1.21), encoded by WP_071784212.1.
- ATP + 2 Amino 4 hydroxy 6 hydroxymethyl 7 8 dihydropteridine -> AMP + H+ + 2 Amino 4 hydroxy 6 hydroxymethyl 7 8 dihydropteridine diphosphate in the cytosol. 2-amino-4-hydroxy-6-hydroxymethyldihydropteridine diphosphokinase, encoded by WP_044482577.1.
- 4-Aminobenzoate + 2 Amino 4 hydroxy 6 hydroxymethyl 7 8 dihydropteridine diphosphate -> Dihydropteroate + Diphosphate in the cytosol. Dihydropteroate synthase (EC 2.5.1.15), encoded by WP_044482579.1.
- 5,10-Methylenetetrahydrofolate + Nicotinamide adenine dinucleotide phosphate <-> 5,10-Methenyltetrahydrofolate + Nicotinamide adenine dinucleotide phosphate - reduced in the cytosol. Methylenetetrahydrofolate dehydrogenase (NADP) (EC 1.5.1.5), encoded by WP_044479113.1.
- H2O + 5,10-Methenyltetrahydrofolate <-> 10-Formyltetrahydrofolate + H+ in the cytosol. Methenyltetrahydrofolate cyclohydrolase (EC 3.5.4.9), encoded by WP_044477122.1 or WP_044479113.1.
- 10-Formyltetrahydrofolate + H2O -> Formate + H+ + 5,6,7,8-Tetrahydrofolate in the cytosol. Formyltetrahydrofolate deformylase (EC 3.5.1.10), encoded by WP_044477490.1.
- ATP + Formate + 5,6,7,8-Tetrahydrofolate -> 10-Formyltetrahydrofolate + ADP + Phosphate in the cytosol. Formate-tetrahydrofolate ligase (EC 6.3.4.3), encoded by WP_044477122.1.
- H2O + 5,10-Methenyltetrahydrofolate -> 5-Formyltetrahydrofolate + H+ in the cytosol. Tetrahydrofolate aminomethyltransferase (EC 2.1.2.10), no gene assigned.
- 5-Formyltetrahydrofolate + L-Glutamate + H+ -> 5,6,7,8-Tetrahydrofolate + N-Formyl-L-glutamate in the cytosol. 5-Formyltetrahydrofolate (EC 2.1.2.5), no gene assigned.
- 2 H+ + 5,10-Methylenetetrahydrofolate + Nicotinamide adenine dinucleotide phosphate - reduced -> 5-Methyltetrahydrofolate + Nicotinamide adenine dinucleotide phosphate in the cytosol. 5 10 methylenetetrahydrofolatereductase  NADPH (EC 1.5.1.20), encoded by WP_044479183.1.